Pyrimidine synthesis in Eubacterium rectale DSM 17629
Subsystem of AGORA2 Eubacterium rectale DSM 17629, a genome-scale metabolic model of Eubacterium rectale DSM 17629, version 2.01. It holds 10 reactions and 14 genes.

reaction | equation | compartment | EC | gene rule | PMID
Carbamoyl-Phosphate Synthase (Glutamine-Hydrolysing) | 2 ATP + L-glutamine + H2O + Bicarbonate -> 2 ADP + Carbamoyl phosphate + L-glutamate + 2 H+ + phosphate | cytosol | 6.3.5.5 | 657318.4.90_4.peg or 657318.4.91_1.peg | -
aspartate carbamoyltransferase | L-aspartate + Carbamoyl phosphate -> N-Carbamoyl-L-aspartate + H+ + phosphate | cytosol | 2.1.3.2 | 657318.4.2617_5.peg | -
Dihydroorotase | (S)-dihydroorotate + H2O <-> N-Carbamoyl-L-aspartate + H+ | cytosol | 3.5.2.3 | 657318.4.617_6.peg | -
CTP Synthase (Glutamine) | ATP + L-glutamine + H2O + UTP -> ADP + CTP + L-glutamate + 2 H+ + phosphate | cytosol | 6.3.4.2 | 657318.4.54_19.peg | -
Orotidine-5-phosphate pyrophosphate phosphoribosyltransferase | Orotate + 5-Phospho-alpha-D-ribose 1-diphosphate -> Orotidine 5-phosphate + Diphosphate | cytosol | 2.4.2.10 | 657318.4.2510_13.peg | -
Orotidine-5-Phosphate Decarboxylase | H+ + Orotidine 5-phosphate -> CO2 + UMP | cytosol | 4.1.1.23 | 657318.4.2495_14.peg | -
Uridine Kinase (ATP:Uridine) | ATP + Uridine -> ADP + H+ + UMP | cytosol | 2.7.1.213, 2.7.1.48 | EUR_27700 | -
uridine kinase (GTP:Uridine) | GTP + Uridine -> GDP + H+ + UMP | cytosol | 2.7.1.48 | EUR_27700 | -
uridine kinase (ITP:Uridine) | ITP(3-) + Uridine -> H+ + IDP(3-) + UMP | cytosol | 2.7.1.48 | EUR_27700 | -
yUMP synthetase | alpha-D-Ribose 5-phosphate + uracil <-> H2O + Pseudouridine 5-phosphate | cytosol | 4.2.1.70 | (EUR_15840 and EUR_07380) or (EUR_12580 and unknown gene and EUR_12560 and unknown gene and EUR_13160 and EUR_17900) | -